Carbon fixation in photosynthetic organisms - Chlamydia muridarum Nigg CM972
KEGG pathway cmur00710
Organism: Chlamydia muridarum Nigg CM972 (Prokaryotes > Bacteria > Chlamydiota > Chlamydia)
The steps and any description are KEGG's general ones. This genome's genes are matched to them by orthology.
Class: Metabolism > Energy metabolism

## Reductive pentose phosphate cycle (Calvin cycle) (module M00165, partly present)
Step 1: CO2 + D-Ribulose 1,5-bisphosphate => 3-Phospho-D-glycerate. Reaction R00024. No gene is listed for this step.
Step 2: 3-Phospho-D-glycerate => 3-Phospho-D-glyceroyl phosphate. ATP + 3-Phospho-D-glycerate <=> ADP + 3-Phospho-D-glyceroyl phosphate (R01512, EC 2.7.2.3). Catalysed by phosphoglycerate kinase: pgk (Y015_00355).
Step 3: 3-Phospho-D-glyceroyl phosphate => D-Glyceraldehyde 3-phosphate. D-Glyceraldehyde 3-phosphate + Orthophosphate + NAD+ <=> 3-Phospho-D-glyceroyl phosphate + NADH + H+ (R01061, EC 1.2.1.12). Catalysed by glyceraldehyde 3-phosphate dehydrogenase (phosphorylating): Y015_04200.
Step 4: D-Glyceraldehyde 3-phosphate <=> Glycerone phosphate (R01015, EC 5.3.1.1). Catalysed by triosephosphate isomerase (TIM): Y015_03185.
Step 5: D-Glyceraldehyde 3-phosphate + Glycerone phosphate => D-Fructose 1,6-bisphosphate. D-Fructose 1,6-bisphosphate <=> Glycerone phosphate + D-Glyceraldehyde 3-phosphate (R01068, EC 4.1.2.13). Catalysed by fructose-bisphosphate aldolase, class I: Y015_02570.
Step 6: D-Fructose 1,6-bisphosphate => D-Fructose 6-phosphate. Reaction R00762. No gene is listed for this step.
Step 7: D-Fructose 6-phosphate + D-Glyceraldehyde 3-phosphate <=> D-Erythrose 4-phosphate + D-Xylulose 5-phosphate (R01067, EC 2.2.1.1). Catalysed by transketolase: Y015_00700.
Step 8: D-Erythrose 4-phosphate + Glycerone phosphate => Sedoheptulose 1,7-bisphosphate. Sedoheptulose 1,7-bisphosphate <=> Glycerone phosphate + D-Erythrose 4-phosphate (R01829, EC 4.1.2.13). Catalysed by fructose-bisphosphate aldolase, class I: Y015_02570.
Step 9: From the product of step 7: D-Erythrose 4-phosphate + D-Fructose 6-phosphate => Sedoheptulose 7-phosphate + D-Glyceraldehyde 3-phosphate. Sedoheptulose 7-phosphate + D-Glyceraldehyde 3-phosphate <=> D-Erythrose 4-phosphate + D-Fructose 6-phosphate (R08575, EC 2.2.1.2). Catalysed by transaldolase: Y015_03085.
Step 10: From the product of step 8: Sedoheptulose 1,7-bisphosphate => Sedoheptulose 7-phosphate. Reaction R01845. No gene is listed for this step.
Step 11: Sedoheptulose 7-phosphate + D-Glyceraldehyde 3-phosphate <=> D-Ribose 5-phosphate + D-Xylulose 5-phosphate (R01641, EC 2.2.1.1). Catalysed by transketolase: Y015_00700.
Step 12: D-Ribose 5-phosphate <=> D-Ribulose 5-phosphate (R01056, EC 5.3.1.6). Catalysed by ribose 5-phosphate isomerase A: Y015_02555.
Step 13: From the product of step 11: D-Xylulose 5-phosphate => D-Ribulose 5-phosphate. D-Ribulose 5-phosphate <=> D-Xylulose 5-phosphate (R01529, EC 5.1.3.1). Catalysed by ribulose-phosphate 3-epimerase: Y015_02055.
Step 14: D-Ribulose 5-phosphate => D-Ribulose 1,5-bisphosphate. Reaction R01523. No gene is listed for this step.

## Further reactions
* Oxaloacetate => (S)-Malate. (S)-Malate + NAD+ <=> Oxaloacetate + NADH + H+ (R00342, EC 1.1.1.37). Catalysed by malate dehydrogenase: Y015_03440.
